# Phosphatidylethanolamine Biosynthesis PE(18:3(6Z,9Z,12Z)/20:3(5Z,8Z,11Z)) (SMP0015331, PW016203)

Organism: Homo sapiens
Category: Metabolite Pathway / Metabolic

## Reactions and transport
1. PC(18:3(6Z,9Z,12Z)/20:3(5Z,8Z,11Z)) + L-Serine => PS(18:3(6Z,9Z,12Z)/20:3(5Z,8Z,11Z)) + Choline; enzyme: Phosphatidylserine synthase 1 (PTDSS1); EC 2.7.8.-
2. PS(18:3(6Z,9Z,12Z)/20:3(5Z,8Z,11Z)) => Carbon dioxide + PE(18:3(6Z,9Z,12Z)/20:3(5Z,8Z,11Z)); enzyme: Phosphatidylserine decarboxylase proenzyme (PISD)
3. Ethanolamine + Adenosine triphosphate => Adenosine diphosphate + Hydrogen Ion + O-Phosphoethanolamine; enzyme: Choline kinase alpha (CHKA); EC 2.7.1.82
4. Cytidine triphosphate + O-Phosphoethanolamine => CDP-Ethanolamine + Pyrophosphate; enzyme: Ethanolamine-phosphate cytidylyltransferase (PCYT2); EC 2.7.7.14
5. DG(18:3(6Z,9Z,12Z)/20:3(5Z,8Z,11Z)/0:0) + CDP-Ethanolamine => Cytidine monophosphate + PE(18:3(6Z,9Z,12Z)/20:3(5Z,8Z,11Z)); enzyme: Choline/ethanolaminephosphotransferase 1 (CEPT1)

## Linked pathways
Phosphatidylcholine Biosynthesis via PC(18:3(6Z,9Z,12Z)/20:3(5Z,8Z,11Z))

## Proteins
Phosphatidylserine synthase 1 (PTDSS1, P48651); Phosphatidylserine decarboxylase proenzyme (PISD, Q9UG56); Ethanolamine-phosphate cytidylyltransferase (PCYT2, Q99447); Choline/ethanolaminephosphotransferase 1 (CEPT1, Q9Y6K0); Choline kinase alpha (CHKA, P35790)

## Metabolites
Adenosine diphosphate; Adenosine triphosphate; CDP-Ethanolamine; Carbon dioxide; Choline; Cytidine monophosphate; Cytidine triphosphate; DG(18:3(6Z,9Z,12Z)/20:3(5Z,8Z,11Z)/0:0); Ethanolamine; Hydrogen Ion; L-Serine; O-Phosphoethanolamine; PC(18:3(6Z,9Z,12Z)/20:3(5Z,8Z,11Z)); PE(18:3(6Z,9Z,12Z)/20:3(5Z,8Z,11Z)); PS(18:3(6Z,9Z,12Z)/20:3(5Z,8Z,11Z)); Pyrophosphate

## Summary
Phosphatidylethanolamines (PE) are a class of phospholipids that incorporate a phosphoric acid headgroup into a diacylglycerol backbone. They are the second most abundant phospholipid in eukaryotic cell membranes, and contrary to phosphatidylcholine, it is concentrated with phosphatidylserine in the cell membrane's inner leaflet. In Homo sapiens, there exist two phosphatidylethanolamine biosynthesis pathways. In the visualization, all enzymes that are dark green in colour are membrane-localized. The first pathway synthesizes phosphatidylethanolamine from ethanolamine via the Kennedy pathway. First, the cytosol-localized enzyme choline/ethanolamine kinase catalyzes the conversion of choline into phosphocholine. Second, choline-phosphate cytidylyltransferase, localized to the endoplasmic reticulum membrane, catalyzes the conversion of phosphocholine to CDP-choline. Last, choline/ethanolaminephosphotransferase catalyzes phosphatidylcholine biosynthesis from CDP-choline. It requires either magnesium or manganese ions as cofactors. Phosphatidylethanolamine is also synthesized from phosphatidylserine at the mitochondrial inner membrane by phosphatidylserine decarboxylase. Phosphatidylserine, itself, is synthesized using a base-exchange reaction with phosphatidylcholine. This reaction is catalyzed by phosphatidylserine synthase which is located in the endoplasmic reticulum membrane.

## References
PMID 22791820, PMID 10893425, PMID 19915674, PMID 1618328, PMID 16554811, PMID 15489334, PMID 9083101, PMID 14702039